Mismatch repair - Helicobacter pylori 908
KEGG pathway hpi03430
Organism: Helicobacter pylori 908 (Prokaryotes > Bacteria > Campylobacterota > Helicobacter)
Projected from a reference pathway through KEGG orthologs, so not all of it need apply to this organism.
Class: Genetic Information Processing > Replication and repair

DNA mismatch repair (MMR) is a highly conserved biological pathway that plays a key role in maintaining genomic stability. MMR corrects DNA mismatches generated during DNA replication, thereby preventing mutations from becoming permanent in dividing cells. MMR also suppresses homologous recombination and was recently shown to play a role in DNA damage signaling. Defects in MMR are associated with genome-wide instability, predisposition to certain types of cancer including HNPCC, resistance to certain chemotherapeutic agents, and abnormalities in meiosis and sterility in mammalian systems. The Escherichia coli MMR pathway has been extensively studied and is well characterized. In E. coli, the mismatch-activated MutS-MutL-ATP complex licenses MutH to incise the nearest unmethylated GATC sequence. UvrD and an exonuclease generate a gap. This gap is filled by pol III and DNA ligase. The GATC sites are then methylated by Dam. Several human MMR proteins have been identified based on their homology to E. coli MMR proteins. These include human homologs of MutS and MutL. Although E. coli MutS and MutL proteins are homodimers, human MutS and MutL homologs are heterodimers. The role of hemimethylated dGATC sites as a signal for strand discrimination is not conserved from E. coli to human. Human MMR is presumed to be nick-directed in vivo, and is thought to discriminate daughter and template strands using a strand-specific nick.

## Genes
  mutS2 (hp908_0632): Recombination inhibitory protein [K07456]
  uvrD (hp908_0924): ATP-dependent DNA helicase [K03657; EC 5.6.2.4]
  uvrD (hp908_1462): ATP-dependent DNA helicase [K03657; EC 5.6.2.4]
  xseA1 (hp908_0271): Exodeoxyribonuclease VII large subunit [K03601; EC 3.1.11.6]
  xseA2 (hp908_1466): Probable exo deoxyribonuclease VII small subunit [K03602; EC 3.1.11.6]
  recJ (hp908_0356): Single-stranded-DNA-specific exonuclease [K07462; EC 3.1.-.-]
  dnaE (hp908_1442): DNA polymerase III alpha subunit [K02337; EC 2.7.7.7]
  dnaN1 (hp908_0498): DNA polymerase III beta subunit [K02338; EC 2.7.7.7]
  dnaX (hp908_0725): DNA polymerase III subunits gamma and tau [K02343; EC 2.7.7.7]
  hp908_1246: hypothetical protein [K02340; EC 2.7.7.7]
  holB (hp908_1231): DNA poymerase III subunit delta [K02341; EC 2.7.7.7]
  dnaQ (hp908_1542): DNA polymerase III epsilon subunit [K02342; EC 2.7.7.7]
  ligA (hp908_0624): NAD-dependent DNA ligase [K01972; EC 6.5.1.2]
  hp908_0475: DNA adenine methylase [K06223; EC 2.1.1.72]
